Organism: Mus musculus
Category: Metabolic

## Steps
1. NADH + Dihydroxyacetone phosphate + Hydrogen Ion => NAD + Glycerol 3-phosphate; catalyst: Glycerol-3-phosphate dehydrogenase [NAD(+)], cytoplasmic (Gpd1)
2. Decanoyl-CoA + Glycerol 3-phosphate => Coenzyme A + LPA(10:0/0:0); catalyst: Glycerol-3-phosphate acyltransferase 1, mitochondrial (Gpam)
3. Transport: LPA(10:0/0:0) [Mitochondrial Outer Membrane] => LPA(10:0/0:0) [Endoplasmic Reticulum Membrane]
4. Anteisoheneicosanoyl-CoA + LPA(10:0/0:0) => Coenzyme A + PA(10:0/a-21:0); catalyst: 1-acyl-sn-glycerol-3-phosphate acyltransferase beta (Agpat2)
5. Water + PA(10:0/a-21:0) => DG(10:0/a-21:0/0:0) + Phosphate; catalyst: Phosphatidate phosphatase LPIN1 (Lpin1)
6. Isododecanoyl-CoA + DG(10:0/a-21:0/0:0) => Coenzyme A + TG(10:0/a-21:0/i-12:0); catalyst: Diacylglycerol O-acyltransferase 1 (Dgat1)

## Linked pathways
Glycolysis via Dihydroxyacetone phosphate

## Proteins
Diacylglycerol O-acyltransferase 1 (Dgat1, Q9Z2A7); Glycerol-3-phosphate acyltransferase 1, mitochondrial (Gpam, Q61586); Phosphatidate phosphatase LPIN1 (Lpin1, Q91ZP3); 1-acyl-sn-glycerol-3-phosphate acyltransferase beta (Agpat2, Q8K3K7); Glycerol-3-phosphate dehydrogenase [NAD(+)], cytoplasmic (Gpd1, P13707)

## Metabolites
Anteisoheneicosanoyl-CoA; Coenzyme A; DG(10:0/a-21:0/0:0); Decanoyl-CoA; Dihydroxyacetone phosphate; Glycerol 3-phosphate; Hydrogen Ion; Isododecanoyl-CoA; LPA(10:0/0:0); NAD; NADH; PA(10:0/a-21:0); Phosphate; TG(10:0/a-21:0/i-12:0); Water

## Description
A triglyceride (TG, triacylglycerol, TAG, or triacylglyceride) is an ester derived from glycerol and three fatty acids. Triglycerides are the main constituents of body fat in humans and other animals, as well as vegetable fat. They are also present in the blood to enable the bidirectional transference of adipose fat and blood glucose from the liver, and are a major component of human skin oils (Wikipedia). De novo biosynthesis of triglycerides is also known as the phosphatidic acid pathway, and it is mainly associated with the liver and adipose tissue. All membrane-localized enzymes are coloured dark green in the image. First, dihydroxyacetone phosphate (or glycerone phosphate) from glycolysis is used by the cytosolic enzyme glycerol-3-phosphate dehydrogenase [NAD(+)] to synthesize sn-glycerol 3-phosphate. Second, the mitochondrial outer membrane enzyme glycerol-3-phosphate acyltransferase esterifies an acyl-group to the sn-1 position of sn-glycerol 3-phosphate to form 1-acyl-sn-glycerol 3-phosphate (lysophosphatidic acid or LPA). The next three steps are localized to the endoplasmic reticulum membrane. The enzyme 1-acyl-sn-glycerol-3-phosphate acyltransferase converts LPA into phosphatidic acid (1,2-diacyl-sn-glycerol 3-phosphate) by esterifying an acyl-group to the sn-2 position of the glycerol backbone. Next, magnesium-dependent phosphatidate phosphatase catalyzes the conversion of phosphatidic acid into diacylglycerol. Last, the enzyme diacylglycerol O-acyltransferase synthesizes triacylglycerol from diacylglycerol and a fatty acyl-CoA.

Pathway: De Novo Triacylglycerol Biosynthesis TG(10:0/a-21:0/i-12:0) (SMP0101511, PW102551)